A KEGG organism pathway
Organism: Methanococcus maripaludis DSM 2067 (Prokaryotes > Archaea > Methanobacteriota > Methanococcus)
Derived from the reference map by orthology, which does not show that the pathway is active here.

Genes
MMJJ_10550: transcription initiation factor TFIIB [K03124]
MMJJ_10600: transcription initiation factor TFIIE subunit alpha [K03136]

The pathway described above: Basal transcription factors - Methanococcus maripaludis DSM 2067
KEGG pathway mmad03022
Class: Genetic Information Processing > Transcription
